Gut microbiome atlas model msp_0089: Folate biosynthesis
Organism: Alistipes finegoldii (metagenomic species pangenome msp_0089)
12 reactions.
The model file names no subsystems; reactions are grouped by the subsystem or pathway that their identifiers have in BiGG, VMH, KEGG or MetaCyc, so a group may be only a fragment of its pathway.

1. GTP 7,8-8,9-dihydrolase (rxn00302), EC 3.5.4.16
   H2O + GTP → Formamidopyrimidine nucleoside triphosphate  (cytosol)

2. Formamidopyrimidine nucleoside triphosphate 7,8-8,9-dihydrolase (rxn03419), EC 3.5.4.16
   H2O + Formamidopyrimidine nucleoside triphosphate ⇌ Formate + H+ + 2,5-Diaminopyrimidine nucleoside triphosphate  (cytosol)

3. GTP 7,8-8,9-dihydrolase (rxn03421), EC 3.5.4.16, 6.-.-.-
   2,5-Diaminopyrimidine nucleoside triphosphate ⇌ 2,5-Diamino-6-(5'-triphosphoryl-3',4'-trihydroxy-2'-oxopentyl)- amino-4-oxopyrimidine  (cytosol)

4. 2-Amino-4-hydroxy-6-(erythro-1,2,3-trihydroxypropyl) (rxn03174), EC 3.5.4.16
   2,5-Diamino-6-(5'-triphosphoryl-3',4'-trihydroxy-2'-oxopentyl)- amino-4-oxopyrimidine → H2O + 7,8-Dihydroneopterin 3'-triphosphate  (cytosol)

5. 2-Amino-4-hydroxy-6-(erythro-1,2,3-trihydroxypropyl) (rxn02986), EC 4.2.3.12
   7,8-Dihydroneopterin 3'-triphosphate ⇌ H+ + Triphosphate + 6-Pyruvoyltetrahydropterin  (cytosol)

6. 2-Amino-4-hydroxy-6-(erythro-1,2,3-trihydroxypropyl) (rxn03167), EC 3.1.3.1
   3 H2O + 7,8-Dihydroneopterin 3'-triphosphate → 3 Phosphate + 3 H+ + Dihydroneopterin  (cytosol)

7. 2-Amino-4-hydroxy-6-(D-erythro-1,2,3-trihydroxypropyl)-7,8- (rxn02504), EC 4.1.2.25
   Dihydroneopterin ⇌ Glycolaldehyde + 6-hydroxymethyl dihydropterin  (cytosol)

8. 2-Amino-4-hydroxy-6-hydroxymethyl-7,8-dihydropteridine:4- (rxn02200), EC 2.5.1.15
   ABEE + 6-hydroxymethyl dihydropterin → H2O + Dihydropteroate  (cytosol)

9. 7,8-dihydropteroate:L-glutamate ligase (ADP-forming) (rxn01603), EC 6.3.2.12, 6.3.2.17
   ATP + L-Glutamate + Dihydropteroate → ADP + Phosphate + H+ + Dihydrofolate  (cytosol)

10. ATP:2-amino-4-hydroxy-6-hydroxymethyl-7,8-dihydropteridine (rxn02503), EC 2.7.6.3
   ATP + 6-hydroxymethyl dihydropterin → AMP + 2-Amino-4-hydroxy-6-hydroxymethyl-7-8-dihydropteridinediphosphate  (cytosol)

11. 2-Amino-4-hydroxy-6-hydroxymethyl-7,8-dihydropteridine- (rxn02201), EC 2.5.1.15
   ABEE + 2-Amino-4-hydroxy-6-hydroxymethyl-7-8-dihydropteridinediphosphate → PPi + Dihydropteroate  (cytosol)

12. Tetrahydrofolate:L-glutamate gamma-ligase (ADP-forming) (rxn00689), EC 6.3.2.17
   ATP + L-Glutamate + Tetrahydrofolate → ADP + Phosphate + H+ + THF-L-glutamate  (cytosol)